Alanine and Aspartate Metabolism in an organism or community that the file does not name
Subsystem of ST32123_grampos_2022gapclosed (jeremymchacon/comets_protocols), a genome-scale metabolic model of an organism or community that the file does not name. It holds 6 reactions and 13 genes.
The model file names no subsystems; reactions are grouped by the subsystem or pathway that their identifiers have in BiGG, VMH, KEGG or MetaCyc, so a group may be only a fragment of its pathway.

- L-Alanine <=> D-Alanine in the cytosol. Alanine racemase (EC 5.1.1.1), encoded by ST2782291749.
- 2-Oxoglutarate + L-Alanine <=> L-Glutamate + Pyruvate in the cytosol. L-alanine transaminase (EC 2.6.1.2), encoded by ST2782293201.
- 2-Oxoglutarate + L-Aspartate <=> L-Glutamate + Oxaloacetate in the cytosol. Aspartate transaminase (EC 2.6.1.1), encoded by G_ST2782288733 or ST2782290949 or ST2782291190 or ST2782291517 or ST2782291686 or ST2782292129 or ST2782293201 or ST2782293361.
- L-Alanine + Oxaloacetate <=> L-Aspartate + Pyruvate in the cytosol. E L-alanine-alpha-keto acid aminotransferase (EC 2.6.1.12), encoded by ST2782288733.
- L-Aspartate + ATP + L-Glutamine + H2O => AMP + L-Asparagine + L-Glutamate + H+ + Diphosphate in the cytosol. Asparagine synthase (glutamine-hydrolysing) (EC 6.3.5.4), encoded by G_ST2782291239 or ST2782294216.
- L-Aspartate + H2O + O2 => Hydrogen peroxide + Ammonium + Oxaloacetate in the cytosol. L-aspartate oxidase (EC 1.4.3.2), encoded by ST2782291452.